# Metabolic pathways - Gaoshiqia hydrogeniformans (part 2 of 3)
KEGG pathway ghy01100
Organism: Gaoshiqia hydrogeniformans (Prokaryotes > Bacteria > Bacteroidota > Gaoshiqia)
Derived from the reference map by orthology, which does not show that the pathway is active here.
Only part of this genome's gene assignments is listed here.

De novo pyrimidine biosynthesis, glutamine (+ PRPP) => UMP (module M00051, partly present):
4) (S)-Dihydroorotate <=> Orotate. (S)-Dihydroorotate + NAD+ <=> Orotate + H+ + NADH (R01869, EC 1.3.1.14). Catalysed by dihydroorotate dehydrogenase (NAD+) catalytic subunit: ACOIT5_18505.
5) Orotate + 5-Phospho-alpha-D-ribose 1-diphosphate <=> Orotidine 5'-phosphate. Orotidine 5'-phosphate + Diphosphate <=> Orotate + 5-Phospho-alpha-D-ribose 1-diphosphate (R01870, EC 2.4.2.10). Catalysed by orotate phosphoribosyltransferase: pyrE (ACOIT5_03645).
6) Orotidine 5'-phosphate <=> UMP. Orotidine 5'-phosphate <=> UMP + CO2 (R00965, EC 4.1.1.23). Catalysed by orotidine-5'-phosphate decarboxylase: pyrF (ACOIT5_04645).

KDO2-lipid A biosynthesis, Raetz pathway, LpxL-LpxM type (module M00060, partly present):
1) UDP-N-acetyl-alpha-D-glucosamine <=> UDP-3-O-(3-hydroxytetradecanoyl)-N-acetylglucosamine. (3R)-3-Hydroxytetradecanoyl-[acyl-carrier protein] + UDP-N-acetyl-alpha-D-glucosamine <=> Acyl-carrier protein + UDP-3-O-(3-hydroxytetradecanoyl)-N-acetylglucosamine (R04567, EC 2.3.1.129). Catalysed by UDP-N-acetylglucosamine acyltransferase: lpxA (ACOIT5_09955).
2) UDP-3-O-(3-hydroxytetradecanoyl)-N-acetylglucosamine <=> UDP-3-O-(3-hydroxytetradecanoyl)-D-glucosamine. Reaction R04587.
3) UDP-3-O-(3-hydroxytetradecanoyl)-D-glucosamine <=> UDP-2,3-bis(3-hydroxytetradecanoyl)glucosamine. UDP-3-O-(3-hydroxytetradecanoyl)-D-glucosamine + (3R)-3-Hydroxytetradecanoyl-[acyl-carrier protein] <=> UDP-2,3-bis(3-hydroxytetradecanoyl)glucosamine + Acyl-carrier protein (R04550, EC 2.3.1.191). Catalysed by UDP-3-O-[3-hydroxymyristoyl] glucosamine N-acyltransferase: lpxD (ACOIT5_09965).
4) UDP-2,3-bis(3-hydroxytetradecanoyl)glucosamine <=> Lipid X. Reaction R04549.
5) UDP-2,3-bis(3-hydroxytetradecanoyl)glucosamine + Lipid X <=> Lipid A disaccharide. UDP-2,3-bis(3-hydroxytetradecanoyl)glucosamine + Lipid X <=> UDP + Lipid A disaccharide (R04606, EC 2.4.1.182). Catalysed by lipid-A-disaccharide synthase: lpxB (ACOIT5_13135).
6) Lipid A disaccharide <=> 2,3,2'3'-Tetrakis(3-hydroxytetradecanoyl)-D-glucosaminyl-1,6-beta-D-glucosamine 1,4'-bisphosphate. ATP + Lipid A disaccharide <=> ADP + 2,3,2'3'-Tetrakis(3-hydroxytetradecanoyl)-D-glucosaminyl-1,6-beta-D-glucosamine 1,4'-bisphosphate (R04657, EC 2.7.1.130). Catalysed by tetraacyldisaccharide 4'-kinase: lpxK (ACOIT5_10325).
7) 2,3,2'3'-Tetrakis(3-hydroxytetradecanoyl)-D-glucosaminyl-1,6-beta-D-glucosamine 1,4'-bisphosphate <=> 3-Deoxy-D-manno-octulosonyl-lipid IV(A). Reaction R04658.
8) 3-Deoxy-D-manno-octulosonyl-lipid IV(A) <=> KDO2-lipid IVA. Reaction R05074.
9) KDO2-lipid IVA <=> Lauroyl-KDO2-lipid IV(A). Dodecanoyl-[acyl-carrier protein] + KDO2-lipid IVA <=> Lauroyl-KDO2-lipid IV(A) + Acyl-carrier protein (R05146, EC 2.3.1.241). Catalysed by Kdo2-lipid IVA lauroyltransferase/acyltransferase: ACOIT5_03580.
10) Lauroyl-KDO2-lipid IV(A) <=> KDO2-lipid A. Reaction R05075.

Methionine biosynthesis, aspartate => homoserine => methionine (module M00017, partly present):
1) L-Aspartate <=> 4-Phospho-L-aspartate. ATP + L-Aspartate <=> ADP + 4-Phospho-L-aspartate (R00480, EC 2.7.2.4). Catalysed by bifunctional aspartokinase / homoserine dehydrogenase 1: thrA (ACOIT5_17895).
2) 4-Phospho-L-aspartate <=> L-Aspartate 4-semialdehyde. Reaction R02291.
3) L-Aspartate 4-semialdehyde <=> L-Homoserine. L-Homoserine + NAD+ <=> L-Aspartate 4-semialdehyde + NADH + H+ (R01773, EC 1.1.1.3). Catalysed by bifunctional aspartokinase / homoserine dehydrogenase 1: thrA. Alternatively: L-Homoserine + NADP+ <=> L-Aspartate 4-semialdehyde + NADPH + H+ (R01775, EC 1.1.1.3). Catalysed by bifunctional aspartokinase / homoserine dehydrogenase 1: thrA.
4) L-Homoserine <=> O-Succinyl-L-homoserine. Succinyl-CoA + L-Homoserine <=> CoA + O-Succinyl-L-homoserine (R01777, EC 2.3.1.46). Catalysed by homoserine O-succinyltransferase/O-acetyltransferase: metA (ACOIT5_01395).
5) O-Succinyl-L-homoserine <=> L-Cystathionine. Reaction R03260.
6) From the product of step 3: L-Homoserine <=> O-Phospho-L-homoserine. Reaction R01771.
7) O-Phospho-L-homoserine <=> L-Cystathionine. Reaction R13363.
8) L-Cystathionine <=> L-Homocysteine. Reaction R01286.
9) L-Homocysteine <=> L-Methionine. 5-Methyltetrahydrofolate + L-Homocysteine <=> Tetrahydrofolate + L-Methionine (R00946, EC 2.1.1.13). Catalysed by 5-methyltetrahydrofolate--homocysteine methyltransferase: metH (ACOIT5_07210).

Deoxyribonucleotide biosynthesis, ADP/GDP/CDP/UDP => dATP/dGTP/dCTP/dUTP (module M00053, partly present):
1) ADP <=> dADP. Reaction R02017.
2) dADP <=> dATP. ATP + dADP <=> ADP + dATP (R01137, EC 2.7.4.6). Catalysed by nucleoside-diphosphate kinase: ndk.
3) New starting compound: GDP <=> dGDP. Reaction R02019.
4) dGDP <=> dGTP. ATP + dGDP <=> ADP + dGTP (R01857, EC 2.7.4.6). Catalysed by nucleoside-diphosphate kinase: ndk.
5) New starting compound: CDP <=> dCDP. Reaction R02024.
6) dCDP <=> dCTP. ATP + dCDP <=> ADP + dCTP (R02326, EC 2.7.4.6). Catalysed by nucleoside-diphosphate kinase: ndk.
7) New starting compound: UDP <=> dUDP. Reaction R02018.
8) dUDP <=> dUTP. ATP + dUDP <=> ADP + dUTP (R02331, EC 2.7.4.6). Catalysed by nucleoside-diphosphate kinase: ndk.

NAD biosynthesis, aspartate => quinolinate => NAD (module M00115, partly present):
1) L-Aspartate <=> Iminoaspartate. L-Aspartate + Oxygen <=> Iminoaspartate + Hydrogen peroxide (R00481, EC 1.4.3.16). Catalysed by L-aspartate oxidase: nadB (ACOIT5_04005).
2) Iminoaspartate <=> Quinolinate. Quinolinate + 2 H2O + Orthophosphate <=> Iminoaspartate + Glycerone phosphate (R04292, EC 2.5.1.72). Catalysed by quinolinate synthase: nadA (ACOIT5_00930).
3) Quinolinate <=> Nicotinate D-ribonucleotide. Nicotinate D-ribonucleotide + Diphosphate + CO2 <=> Quinolinate + 5-Phospho-alpha-D-ribose 1-diphosphate (R03348, EC 2.4.2.19). Catalysed by nicotinate-nucleotide pyrophosphorylase (carboxylating): nadC (ACOIT5_04010).
4) Nicotinate D-ribonucleotide <=> Deamino-NAD+. ATP + Nicotinate D-ribonucleotide <=> Diphosphate + Deamino-NAD+ (R03005, EC 2.7.7.18). Catalysed by nicotinate-nucleotide adenylyltransferase: nadD (ACOIT5_13420).
5) Deamino-NAD+ <=> NAD+. Reaction R00189 or R00257.

UDP-MurNAc biosynthesis, Fru-6P => UDP-MurNAc (module M00995, partly present):
1) D-Fructose 6-phosphate <=> D-Glucosamine 6-phosphate. L-Glutamine + D-Fructose 6-phosphate <=> L-Glutamate + D-Glucosamine 6-phosphate (R00768, EC 2.6.1.16). Catalysed by glutamine---fructose-6-phosphate transaminase (isomerizing): glmS (ACOIT5_06680), glmS (ACOIT5_16340).
2) D-Glucosamine 6-phosphate <=> alpha-D-Glucosamine 1-phosphate. Reaction R02060.
3) alpha-D-Glucosamine 1-phosphate <=> N-Acetyl-alpha-D-glucosamine 1-phosphate. Reaction R05332.
4) N-Acetyl-alpha-D-glucosamine 1-phosphate <=> UDP-N-acetyl-alpha-D-glucosamine. Reaction R00416.
5) UDP-N-acetyl-alpha-D-glucosamine <=> UDP-N-acetyl-3-(1-carboxyvinyl)-D-glucosamine. Phosphoenolpyruvate + UDP-N-acetyl-alpha-D-glucosamine <=> UDP-N-acetyl-3-(1-carboxyvinyl)-D-glucosamine + Orthophosphate (R00660, EC 2.5.1.7). Catalysed by UDP-N-acetylglucosamine 1-carboxyvinyltransferase: murA (ACOIT5_14025).
6) UDP-N-acetyl-3-(1-carboxyvinyl)-D-glucosamine <=> UDP-N-acetylmuramate. UDP-N-acetylmuramate + NAD+ <=> UDP-N-acetyl-3-(1-carboxyvinyl)-D-glucosamine + NADH + H+ (R03191, EC 1.3.1.98). Catalysed by UDP-N-acetylmuramate dehydrogenase: murB (ACOIT5_17165). Alternatively: UDP-N-acetylmuramate + NADP+ <=> UDP-N-acetyl-3-(1-carboxyvinyl)-D-glucosamine + NADPH + H+ (R03192, EC 1.3.1.98). Catalysed by UDP-N-acetylmuramate dehydrogenase: murB.

Ornithine biosynthesis, glutamate => ornithine (module M00028, partly present):
1) L-Glutamate <=> N-Acetyl-L-glutamate. Reaction R00259.
2) N-Acetyl-L-glutamate <=> N-Acetyl-L-glutamate 5-phosphate. ATP + N-Acetyl-L-glutamate <=> ADP + N-Acetyl-L-glutamate 5-phosphate (R02649, EC 2.7.2.8). Catalysed by acetylglutamate kinase: argB (ACOIT5_10890).
3) N-Acetyl-L-glutamate 5-phosphate <=> N-Acetyl-L-glutamate 5-semialdehyde. N-Acetyl-L-glutamate 5-semialdehyde + Orthophosphate + NADP+ <=> N-Acetyl-L-glutamate 5-phosphate + NADPH + H+ (R03443, EC 1.2.1.38). Catalysed by N-acetyl-gamma-glutamyl-phosphate reductase: argC (ACOIT5_10860).
4) N-Acetyl-L-glutamate 5-semialdehyde <=> N-Acetylornithine. Reaction R02283.
5) N-Acetylornithine <=> L-Ornithine. N-Acetylornithine + H2O <=> Acetate + L-Ornithine (R00669, EC 3.5.1.16). Catalysed by acetylornithine deacetylase: ACOIT5_04270.

Guanine ribonucleotide biosynthesis, IMP => GDP,GTP (module M00050, partly present):
1) IMP <=> Xanthosine 5'-phosphate. IMP + NAD+ + H2O <=> Xanthosine 5'-phosphate + NADH + H+ (R01130, EC 1.1.1.205). Catalysed by IMP dehydrogenase: ACOIT5_17090.
2) Xanthosine 5'-phosphate <=> GMP. Reaction R01230 or R01231.
3) GMP <=> GDP. ATP + GMP <=> ADP + GDP (R00332, EC 2.7.4.8). Catalysed by guanylate kinase: gmk (ACOIT5_13425).
4) GDP <=> GTP. ATP + GDP <=> ADP + GTP (R00330, EC 2.7.4.6). Catalysed by nucleoside-diphosphate kinase: ndk.

Pyrimidine ribonucleotide biosynthesis, UMP => UDP/UTP,CDP/CTP (module M00052, partly present):
1) UMP <=> UDP. ATP + UMP <=> ADP + UDP (R00158, EC 2.7.4.22). Catalysed by uridylate kinase: pyrH (ACOIT5_05525).
2) UDP <=> UTP. ATP + UDP <=> ADP + UTP (R00156, EC 2.7.4.6). Catalysed by nucleoside-diphosphate kinase: ndk.
3) UTP <=> CTP. Reaction R00571 or R00573.
4) CTP <=> CDP. ATP + CDP <=> ADP + CTP (R00570, EC 2.7.4.6). Catalysed by nucleoside-diphosphate kinase: ndk.

C1-unit interconversion, prokaryotes (module M00140, partly present):
1) Tetrahydrofolate <=> 5,10-Methylenetetrahydrofolate. 5,10-Methylenetetrahydrofolate + Glycine + H2O <=> Tetrahydrofolate + L-Serine (R00945, EC 2.1.2.1). Catalysed by glycine hydroxymethyltransferase: glyA (ACOIT5_15645).
2) 5,10-Methylenetetrahydrofolate <=> 5,10-Methenyltetrahydrofolate. 5,10-Methylenetetrahydrofolate + NADP+ <=> 5,10-Methenyltetrahydrofolate + NADPH (R01220, EC 1.5.1.5). Catalysed by methylenetetrahydrofolate dehydrogenase (NADP+) / methenyltetrahydrofolate cyclohydrolase: folD (ACOIT5_14330).
3) 5,10-Methenyltetrahydrofolate <=> 10-Formyltetrahydrofolate. 5,10-Methenyltetrahydrofolate + H2O <=> 10-Formyltetrahydrofolate + H+ (R01655, EC 3.5.4.9). Catalysed by methylenetetrahydrofolate dehydrogenase (NADP+) / methenyltetrahydrofolate cyclohydrolase: folD.
4) 10-Formyltetrahydrofolate <=> Tetrahydrofolate. Reaction R00943.

Thiamine biosynthesis, archaea, AIR (+ NAD+) => TMP/TPP (module M00896, partly present):
1) Glycine + NAD+ <=> ADP-5-ethyl-4-methylthiazole-2-carboxylate. Reaction R12026.
2) ADP-5-ethyl-4-methylthiazole-2-carboxylate <=> 2-(2-Carboxy-4-methylthiazol-5-yl)ethyl phosphate. Reaction R10711.
3) New starting compound: Aminoimidazole ribotide <=> 4-Amino-2-methyl-5-(phosphooxymethyl)pyrimidine. Reaction R03472.
4) 4-Amino-2-methyl-5-(phosphooxymethyl)pyrimidine <=> 4-Amino-5-hydroxymethyl-2-methylpyrimidine diphosphate. Reaction R04509 (thiD), as in step 3 of module M00899.
5) 4-Amino-5-hydroxymethyl-2-methylpyrimidine diphosphate + 2-(2-Carboxy-4-methylthiazol-5-yl)ethyl phosphate <=> Thiamin monophosphate. 4-Amino-5-hydroxymethyl-2-methylpyrimidine diphosphate + 2-(2-Carboxy-4-methylthiazol-5-yl)ethyl phosphate <=> Thiamin monophosphate + Diphosphate + CO2 (R10712, EC 2.5.1.3). Catalysed by thiamine-phosphate pyrophosphorylase: thiE.
6) Thiamin monophosphate <=> Thiamin diphosphate. ATP + Thiamin monophosphate <=> ADP + Thiamin diphosphate (R00617, EC 2.7.4.16). Catalysed by thiamine-monophosphate kinase: thiL (ACOIT5_03555), thiL (ACOIT5_11670).

Ornithine-ammonia cycle (module M00978, partly present):
1) Ammonia <=> L-Glutamine. Reaction R00253.
2) L-Glutamine <=> Carbamoyl phosphate. Reaction R00575 (carB, carA), as in step 1 of module M00051.
3) Carbamoyl phosphate <=> L-Citrulline. Carbamoyl phosphate + L-Ornithine <=> Orthophosphate + L-Citrulline (R01398, EC 2.1.3.3). Catalysed by ornithine carbamoyltransferase: argF (ACOIT5_22110).
4) L-Citrulline <=> N-(L-Arginino)succinate. Reaction R01954.
5) N-(L-Arginino)succinate <=> L-Arginine. N-(L-Arginino)succinate <=> Fumarate + L-Arginine (R01086, EC 4.3.2.1). Catalysed by argininosuccinate lyase: argH (ACOIT5_04290).
6) L-Arginine <=> CO2 + Ammonia. Reaction R13308.

Methionine degradation (module M00035, partly present):
1) L-Methionine <=> S-Adenosyl-L-methionine. Orthophosphate + Diphosphate + S-Adenosyl-L-methionine <=> ATP + L-Methionine + H2O (R00177, EC 2.5.1.6). Catalysed by S-adenosylmethionine synthetase: metK (ACOIT5_06130).
2) S-Adenosyl-L-methionine <=> S-Adenosyl-L-homocysteine. Reaction R04858.
3) S-Adenosyl-L-homocysteine <=> L-Homocysteine. S-Adenosyl-L-homocysteine + H2O <=> Adenosine + L-Homocysteine (R00192, EC 3.13.2.1). Catalysed by adenosylhomocysteinase: ahcY (ACOIT5_11305).
4) L-Serine + L-Homocysteine <=> L-Cystathionine. Reaction R01290.

Dissimilatory nitrate reduction, nitrate => ammonia (module M00530, partly present):
1) Nitrate <=> Nitrite. Reaction R00798 or R09497 or R03071.
2) Nitrite <=> Ammonia. Ammonia + 3 NAD+ + 2 H2O <=> Nitrite + 3 NADH + 3 H+ (R00787, EC 1.7.1.15). Catalysed by nitrite reductase (NADH) small subunit: nirD (ACOIT5_21420). Alternatively: Ammonia + 2 H2O + 6 Ferricytochrome c <=> Nitrite + 6 Ferrocytochrome c + 6 H+ (R05712, EC 1.7.2.2). Catalysed by nitrite reductase (cytochrome c-552): nrfA (ACOIT5_02215); cytochrome c nitrite reductase small subunit: nrfH (ACOIT5_02210).

Further reactions:
* Acetyl-[acyl-carrier protein] + Malonyl-[acyl-carrier protein] <=> Acetoacetyl-[acp]. Acetyl-[acyl-carrier protein] + Malonyl-[acyl-carrier protein] <=> Acetoacetyl-[acp] + CO2 + Acyl-carrier protein (R04355, EC 2.3.1.179). Catalysed by 3-oxoacyl-[acyl-carrier-protein] synthase II: fabF (ACOIT5_03020).
* Butyryl-[acp] + Malonyl-[acyl-carrier protein] <=> 3-Oxohexanoyl-[acp]. Butyryl-[acp] + Malonyl-[acyl-carrier protein] <=> 3-Oxohexanoyl-[acp] + CO2 + Acyl-carrier protein (R04952, EC 2.3.1.179). Catalysed by 3-oxoacyl-[acyl-carrier-protein] synthase II: fabF.
* Hexanoyl-[acp] + Malonyl-[acyl-carrier protein] <=> 3-Oxooctanoyl-[acp]. Hexanoyl-[acp] + Malonyl-[acyl-carrier protein] <=> 3-Oxooctanoyl-[acp] + CO2 + Acyl-carrier protein (R04957, EC 2.3.1.179). Catalysed by 3-oxoacyl-[acyl-carrier-protein] synthase II: fabF.
* Octanoyl-[acp] + Malonyl-[acyl-carrier protein] <=> 3-Oxodecanoyl-[acp]. Octanoyl-[acp] + Malonyl-[acyl-carrier protein] <=> 3-Oxodecanoyl-[acp] + CO2 + Acyl-carrier protein (R04960, EC 2.3.1.179). Catalysed by 3-oxoacyl-[acyl-carrier-protein] synthase II: fabF.
* Decanoyl-[acp] + Malonyl-[acyl-carrier protein] <=> 3-Oxododecanoyl-[acp]. Decanoyl-[acp] + Malonyl-[acyl-carrier protein] <=> 3-Oxododecanoyl-[acp] + CO2 + Acyl-carrier protein (R04963, EC 2.3.1.179). Catalysed by 3-oxoacyl-[acyl-carrier-protein] synthase II: fabF.
* Dodecanoyl-[acyl-carrier protein] + Malonyl-[acyl-carrier protein] <=> 3-Oxotetradecanoyl-[acp]. Dodecanoyl-[acyl-carrier protein] + Malonyl-[acyl-carrier protein] <=> 3-Oxotetradecanoyl-[acp] + CO2 + Acyl-carrier protein (R04726, EC 2.3.1.179). Catalysed by 3-oxoacyl-[acyl-carrier-protein] synthase II: fabF.
* Tetradecanoyl-[acp] + Malonyl-[acyl-carrier protein] <=> 3-Oxohexadecanoyl-[acp]. Tetradecanoyl-[acp] + Malonyl-[acyl-carrier protein] <=> 3-Oxohexadecanoyl-[acp] + CO2 + Acyl-carrier protein (R04968, EC 2.3.1.179). Catalysed by 3-oxoacyl-[acyl-carrier-protein] synthase II: fabF.
* Acetyl-CoA <=> Malonyl-CoA. ATP + Acetyl-CoA + HCO3- <=> ADP + Orthophosphate + Malonyl-CoA (R00742, EC 6.4.1.2). Catalysed by acetyl-CoA carboxylase, biotin carboxylase subunit: accC (ACOIT5_15760).
* (S)-Methylmalonyl-CoA <=> (R)-Methylmalonyl-CoA. (R)-Methylmalonyl-CoA <=> (S)-Methylmalonyl-CoA (R02765, EC 5.1.99.1). Catalysed by methylmalonyl-CoA/ethylmalonyl-CoA epimerase: mce (ACOIT5_01410).
* Malonyl-CoA + Acyl-carrier protein <=> Malonyl-[acyl-carrier protein]. Malonyl-CoA + Acyl-carrier protein <=> CoA + Malonyl-[acyl-carrier protein] (R01626, EC 2.3.1.39). Catalysed by [acyl-carrier-protein] S-malonyltransferase: fabD (ACOIT5_19710).
* Pyruvate <=> Phosphoenolpyruvate. ATP + Pyruvate + Orthophosphate <=> AMP + Phosphoenolpyruvate + Diphosphate (R00206, EC 2.7.9.1). Catalysed by pyruvate, orthophosphate dikinase: ppdK (ACOIT5_19225).
* Oxaloacetate <=> (S)-Malate. (S)-Malate + NAD+ <=> Oxaloacetate + NADH + H+ (R00342, EC 1.1.1.37). Catalysed by malate dehydrogenase: mdh (ACOIT5_10455).
* Succinate <=> Succinyl-CoA. ATP + Succinate + CoA <=> ADP + Orthophosphate + Succinyl-CoA (R00405, EC 6.2.1.5). Catalysed by succinyl-CoA synthetase alpha subunit: sucD (ACOIT5_04210); succinyl-CoA synthetase beta subunit: sucC (ACOIT5_04205).
* 2-Oxoglutarate + Acetyl-CoA <=> (R)-2-Hydroxybutane-1,2,4-tricarboxylate. Acetyl-CoA + H2O + 2-Oxoglutarate <=> (R)-2-Hydroxybutane-1,2,4-tricarboxylate + CoA (R00271, EC 2.3.3.14). Catalysed by homocitrate synthase NifV: ACOIT5_20380.
* (2S)-Ethylmalonyl-CoA <=> (2R)-Ethylmalonyl-CoA (R09979, EC 5.1.99.1). Catalysed by methylmalonyl-CoA/ethylmalonyl-CoA epimerase: mce.
* 2-Oxoglutarate <=> L-Glutamate. L-Glutamate + NADP+ + H2O <=> 2-Oxoglutarate + Ammonia + NADPH + H+ (R00248, EC 1.4.1.13, 1.4.1.4). Catalysed by glutamate dehydrogenase (NADP+): gdhA (ACOIT5_02550), gdhA (ACOIT5_10755); glutamate synthase (NADPH) large chain: gltB (ACOIT5_04295).
* D-Erythrose 4-phosphate + Glycerone phosphate <=> Sedoheptulose 1,7-bisphosphate. Sedoheptulose 1,7-bisphosphate <=> Glycerone phosphate + D-Erythrose 4-phosphate (R01829, EC 4.1.2.13). Catalysed by fructose-bisphosphate aldolase, class II: fbaA.
* 7,8-Dihydroneopterin <=> 6-(Hydroxymethyl)-7,8-dihydropterin. 7,8-Dihydroneopterin <=> Glycolaldehyde + 6-(Hydroxymethyl)-7,8-dihydropterin (R03504, EC 4.1.2.25). Catalysed by 7,8-dihydroneopterin aldolase/epimerase/oxygenase: folB (ACOIT5_10050).
* 6-(Hydroxymethyl)-7,8-dihydropterin <=> 6-Hydroxymethyl-7,8-dihydropterin diphosphate. ATP + 6-(Hydroxymethyl)-7,8-dihydropterin <=> AMP + 6-Hydroxymethyl-7,8-dihydropterin diphosphate (R03503, EC 2.7.6.3). Catalysed by 2-amino-4-hydroxy-6-hydroxymethyldihydropteridine diphosphokinase: folK (ACOIT5_06325), folK (ACOIT5_10335).
* 6-(Hydroxymethyl)-7,8-dihydropterin <=> Dihydropteroate. 6-(Hydroxymethyl)-7,8-dihydropterin + 4-Aminobenzoate <=> Dihydropteroate + H2O (R03066, EC 2.5.1.15). Catalysed by dihydropteroate synthase: folP (ACOIT5_18360).
* 6-Hydroxymethyl-7,8-dihydropterin diphosphate <=> Dihydropteroate. 6-Hydroxymethyl-7,8-dihydropterin diphosphate + 4-Aminobenzoate <=> Diphosphate + Dihydropteroate (R03067, EC 2.5.1.15). Catalysed by dihydropteroate synthase: folP.
* Uroporphyrinogen III <=> Precorrin 2. 2 S-Adenosyl-L-methionine + Uroporphyrinogen III <=> 2 S-Adenosyl-L-homocysteine + Precorrin 2 (R03194, EC 2.1.1.107). Catalysed by uroporphyrin-III C-methyltransferase: cobA (ACOIT5_16830).
* 5-Phosphoribosylamine <=> 5'-Phosphoribosylglycinamide. ATP + 5-Phosphoribosylamine + Glycine <=> ADP + Orthophosphate + 5'-Phosphoribosylglycinamide (R04144, EC 6.3.4.13). Catalysed by phosphoribosylamine---glycine ligase: purD (ACOIT5_08285).
* 5'-Phosphoribosyl-N-formylglycinamide <=> 2-(Formamido)-N1-(5'-phosphoribosyl)acetamidine. ATP + 5'-Phosphoribosyl-N-formylglycinamide + L-Glutamine + H2O <=> ADP + Orthophosphate + 2-(Formamido)-N1-(5'-phosphoribosyl)acetamidine + L-Glutamate (R04463, EC 6.3.5.3). Catalysed by phosphoribosylformylglycinamidine synthase: purL (ACOIT5_15870).
* 5-Carboxyamino-1-(5-phospho-D-ribosyl)imidazole <=> 1-(5-Phospho-D-ribosyl)-5-amino-4-imidazolecarboxylate (R07405, EC 5.4.99.18). Catalysed by 5-(carboxyamino)imidazole ribonucleotide mutase: purE (ACOIT5_11485).
* 1-(5'-Phosphoribosyl)-5-amino-4-(N-succinocarboxamide)-imidazole <=> 1-(5'-Phosphoribosyl)-5-amino-4-imidazolecarboxamide. 1-(5'-Phosphoribosyl)-5-amino-4-(N-succinocarboxamide)-imidazole <=> Fumarate + 1-(5'-Phosphoribosyl)-5-amino-4-imidazolecarboxamide (R04559, EC 4.3.2.2). Catalysed by adenylosuccinate lyase: purB.
* 1-(5'-Phosphoribosyl)-5-amino-4-imidazolecarboxamide <=> 1-(5'-Phosphoribosyl)-5-formamido-4-imidazolecarboxamide. 10-Formyltetrahydrofolate + 1-(5'-Phosphoribosyl)-5-amino-4-imidazolecarboxamide <=> Tetrahydrofolate + 1-(5'-Phosphoribosyl)-5-formamido-4-imidazolecarboxamide (R04560, EC 2.1.2.3). Catalysed by phosphoribosylaminoimidazolecarboxamide formyltransferase / IMP cyclohydrolase: purH (ACOIT5_11120).
* 1-(5'-Phosphoribosyl)-5-formamido-4-imidazolecarboxamide <=> IMP. IMP + H2O <=> 1-(5'-Phosphoribosyl)-5-formamido-4-imidazolecarboxamide (R01127, EC 3.5.4.10). Catalysed by phosphoribosylaminoimidazolecarboxamide formyltransferase / IMP cyclohydrolase: purH.
* Isochorismate <=> 2-Succinyl-5-enolpyruvyl-6-hydroxy-3-cyclohexene-1-carboxylate. Isochorismate + 2-Oxoglutarate <=> 2-Succinyl-5-enolpyruvyl-6-hydroxy-3-cyclohexene-1-carboxylate + CO2 (R08165, EC 2.2.1.9). Catalysed by 2-succinyl-5-enolpyruvyl-6-hydroxy-3-cyclohexene-1-carboxylate synthase: menD (ACOIT5_04705).
* (1R,6R)-6-Hydroxy-2-succinylcyclohexa-2,4-diene-1-carboxylate <=> 2-Succinylbenzoate. 2-Succinylbenzoate + H2O <=> (1R,6R)-6-Hydroxy-2-succinylcyclohexa-2,4-diene-1-carboxylate (R04031, EC 4.2.1.113). Catalysed by o-succinylbenzoate synthase: ACOIT5_05410.
* 2-Succinylbenzoyl-CoA <=> 1,4-Dihydroxy-2-naphthoyl-CoA. 2-Succinylbenzoyl-CoA <=> 1,4-Dihydroxy-2-naphthoyl-CoA + H2O (R07263, EC 4.1.3.36). Catalysed by naphthoate synthase: menB (ACOIT5_05420).
* Malonyl-[acp] methyl ester <=> 3-Ketoglutaryl-[acp] methyl ester. Malonyl-[acp] methyl ester + Malonyl-[acyl-carrier protein] <=> 3-Ketoglutaryl-[acp] methyl ester + CO2 + Acyl-carrier protein (R10115, EC 2.3.1.179). Catalysed by 3-oxoacyl-[acyl-carrier-protein] synthase II: fabF.
* Glutaryl-[acp] methyl ester <=> 3-Ketopimeloyl-[acp] methyl ester. Glutaryl-[acp] methyl ester + Malonyl-[acyl-carrier protein] <=> 3-Ketopimeloyl-[acp] methyl ester + CO2 + Acyl-carrier protein (R10119, EC 2.3.1.179). Catalysed by 3-oxoacyl-[acyl-carrier-protein] synthase II: fabF.
* 2,5-Diamino-6-(5-phospho-D-ribosylamino)pyrimidin-4(3H)-one <=> 5-Amino-6-(5'-phosphoribosylamino)uracil. 2,5-Diamino-6-(5-phospho-D-ribosylamino)pyrimidin-4(3H)-one + H2O <=> 5-Amino-6-(5'-phosphoribosylamino)uracil + Ammonia (R03459, EC 3.5.4.26). Catalysed by diaminohydroxyphosphoribosylaminopyrimidine deaminase / 5-amino-6-(5-phosphoribosylamino)uracil reductase: ribD (ACOIT5_10280).
* 5-Amino-6-(5'-phosphoribosylamino)uracil <=> 5-Amino-6-(5'-phospho-D-ribitylamino)uracil. 5-Amino-6-(5'-phospho-D-ribitylamino)uracil + NADP+ <=> 5-Amino-6-(5'-phosphoribosylamino)uracil + NADPH + H+ (R03458, EC 1.1.1.193). Catalysed by diaminohydroxyphosphoribosylaminopyrimidine deaminase / 5-amino-6-(5-phosphoribosylamino)uracil reductase: ribD.
* 5-Amino-6-(1-D-ribitylamino)uracil + L-3,4-Dihydroxybutan-2-one 4-phosphate <=> 6,7-Dimethyl-8-(D-ribityl)lumazine. 5-Amino-6-(1-D-ribitylamino)uracil + L-3,4-Dihydroxybutan-2-one 4-phosphate <=> 6,7-Dimethyl-8-(D-ribityl)lumazine + 2 H2O + Orthophosphate (R04457, EC 2.5.1.78). Catalysed by 6,7-dimethyl-8-ribityllumazine synthase: ribH (ACOIT5_16075).
* L-Tyrosine <=> Iminoglycine. L-Tyrosine + S-Adenosyl-L-methionine + Reduced acceptor <=> Iminoglycine + 4-Cresol + 5'-Deoxyadenosine + L-Methionine + Acceptor (R10246, EC 4.1.99.19). Catalysed by 2-iminoacetate synthase: hydG (ACOIT5_18805).
* Demethylmenaquinol <=> Menaquinol. Demethylmenaquinol + S-Adenosyl-L-methionine <=> Menaquinol + S-Adenosyl-L-homocysteine (R09736, EC 2.1.1.163). Catalysed by demethylmenaquinone methyltransferase / 2-methoxy-6-polyprenyl-1,4-benzoquinol methylase: ubiE (ACOIT5_03300).
* 2-Methoxy-6-all-trans-polyprenyl-1,4-benzoquinol <=> 5-Methoxy-2-methyl-3-(all-trans-polyprenyl)benzene-1,4-diol. S-Adenosyl-L-methionine + 2-Methoxy-6-all-trans-polyprenyl-1,4-benzoquinol <=> S-Adenosyl-L-homocysteine + 5-Methoxy-2-methyl-3-(all-trans-polyprenyl)benzene-1,4-diol (R09737, EC 2.1.1.201). Catalysed by demethylmenaquinone methyltransferase / 2-methoxy-6-polyprenyl-1,4-benzoquinol methylase: ubiE.
* LL-2,6-Diaminoheptanedioate <=> meso-2,6-Diaminoheptanedioate (R02735, EC 5.1.1.7). Catalysed by diaminopimelate epimerase: dapF (ACOIT5_04810).
* meso-2,6-Diaminoheptanedioate <=> L-Lysine. meso-2,6-Diaminoheptanedioate <=> L-Lysine + CO2 (R00451, EC 4.1.1.20). Catalysed by diaminopimelate decarboxylase: ACOIT5_04815.
* beta-D-Glucuronoside <=> D-Glucuronate. H2O + beta-D-Glucuronoside <=> D-Glucuronate + Alcohol (R01478, EC 3.2.1.31). Catalysed by beta-glucuronidase: ACOIT5_14900.
* D-Xylulose <=> D-Xylulose 5-phosphate. ATP + D-Xylulose <=> ADP + D-Xylulose 5-phosphate (R01639, EC 2.7.1.17). Catalysed by xylulokinase: ACOIT5_02610.
* (GlcA)2 (GlcNAc)1 (S)1 <=> (GlcA)1 (GlcNAc)1 (S)1. G13040 + H2O <=> G09660 + D-Glucuronate (R07818, EC 3.2.1.31). Catalysed by beta-glucuronidase: ACOIT5_14900.
* 3,4-Dihydroxy-L-phenylalanine <=> 4,5-seco-Dopa. 3,4-Dihydroxy-L-phenylalanine + Oxygen <=> 4,5-seco-Dopa (R08836, EC 1.13.11.-). Catalysed by 4,5-DOPA dioxygenase extradiol: ygiD (ACOIT5_08375).
* 3-Methylcrotonyl-CoA <=> 3-Methylglutaconyl-CoA. ATP + 3-Methylcrotonyl-CoA + HCO3- <=> ADP + Orthophosphate + 3-Methylglutaconyl-CoA (R04138, EC 6.4.1.4). Catalysed by 3-methylcrotonyl-CoA carboxylase beta subunit: ACOIT5_10825.
* Oxaloacetate <=> Phosphoenolpyruvate. ATP + Oxaloacetate <=> ADP + Phosphoenolpyruvate + CO2 (R00341, EC 4.1.1.49). Catalysed by phosphoenolpyruvate carboxykinase (ATP): pckA (ACOIT5_15680).
* D-Mannose 6-phosphate <=> D-Mannose 1-phosphate (R01818, EC 5.4.2.8). Catalysed by phosphomannomutase: glmM (ACOIT5_10420).
* N-Acetyl-L-citrulline <=> L-Citrulline. N-Acetyl-L-citrulline + H2O <=> Acetate + L-Citrulline (R09107, EC 3.5.1.16). Catalysed by acetylornithine deacetylase: ACOIT5_04270.
* Indoleglycerol phosphate <=> Indole. Indoleglycerol phosphate <=> Indole + D-Glyceraldehyde 3-phosphate (R02340, EC 4.2.1.20). Catalysed by tryptophan synthase alpha chain: trpA (ACOIT5_08320).
* Pantetheine 4'-phosphate <=> Dephospho-CoA. ATP + Pantetheine 4'-phosphate <=> Diphosphate + Dephospho-CoA (R03035, EC 2.7.7.3). Catalysed by pantetheine-phosphate adenylyltransferase: coaD (ACOIT5_03615).
* Nitrogen <=> Ammonia. 16 ATP + Nitrogen + 8 Reduced ferredoxin + 8 H+ + 16 H2O <=> 16 Orthophosphate + 16 ADP + 8 Oxidized ferredoxin + 2 Ammonia + Hydrogen (R05185, EC 1.18.6.1). Catalysed by nitrogenase molybdenum-iron protein alpha chain: nifD (ACOIT5_20350); nitrogenase iron protein NifH: nifH (ACOIT5_20335).
* 2-Dehydro-3-deoxy-D-arabino-heptonate 7-phosphate <=> 3-Dehydroquinate. 2-Dehydro-3-deoxy-D-arabino-heptonate 7-phosphate <=> 3-Dehydroquinate + Orthophosphate (R03083, EC 4.2.3.4). Catalysed by 3-dehydroquinate synthase: aroB (ACOIT5_10695).
* 3-Dehydroquinate <=> 3-Dehydroshikimate. 3-Dehydroquinate <=> 3-Dehydroshikimate + H2O (R03084, EC 4.2.1.10). Catalysed by 3-dehydroquinate dehydratase II: aroQ (ACOIT5_15690).
* 5-O-(1-Carboxyvinyl)-3-phosphoshikimate <=> Chorismate. 5-O-(1-Carboxyvinyl)-3-phosphoshikimate <=> Chorismate + Orthophosphate (R01714, EC 4.2.3.5). Catalysed by chorismate synthase: aroC (ACOIT5_17345).
* Acetyl phosphate <=> Acetyl-CoA. Acetyl-CoA + Orthophosphate <=> CoA + Acetyl phosphate (R00230, EC 2.3.1.8). Catalysed by phosphate acetyltransferase: pta (ACOIT5_14275).
* 5,10-Methylenetetrahydrofolate <=> 5-Methyltetrahydrofolate. 5-Methyltetrahydrofolate + NAD+ <=> 5,10-Methylenetetrahydrofolate + NADH + H+ (R07168, EC 1.5.1.54). Catalysed by methylenetetrahydrofolate reductase (NADH): metF (ACOIT5_07195).
* 4-Phospho-D-erythronate <=> 2-Oxo-3-hydroxy-4-phosphobutanoate. 4-Phospho-D-erythronate + NAD+ <=> 2-Oxo-3-hydroxy-4-phosphobutanoate + NADH + H+ (R04210, EC 1.1.1.290). Catalysed by erythronate-4-phosphate dehydrogenase: pdxB (ACOIT5_17595).
* 2-Oxo-3-hydroxy-4-phosphobutanoate <=> O-Phospho-4-hydroxy-L-threonine. O-Phospho-4-hydroxy-L-threonine + 2-Oxoglutarate <=> 2-Oxo-3-hydroxy-4-phosphobutanoate + L-Glutamate (R05085, EC 2.6.1.52). Catalysed by phosphoserine aminotransferase: serC (ACOIT5_20115).
* Pyridoxine phosphate <=> Pyridoxal phosphate. Pyridoxine phosphate + Oxygen <=> Hydrogen peroxide + Pyridoxal phosphate (R00278, EC 1.4.3.5). Catalysed by pyridoxamine 5'-phosphate oxidase: pdxH (ACOIT5_19030).
* (R)-5-Diphosphomevalonate <=> Isopentenyl diphosphate. ATP + (R)-5-Diphosphomevalonate <=> ADP + Orthophosphate + Isopentenyl diphosphate + CO2 (R01121, EC 4.1.1.33). Catalysed by diphosphomevalonate decarboxylase: mvaD (ACOIT5_10790).
* 2-Dehydro-3-deoxy-6-phospho-D-gluconate <=> D-Glyceraldehyde 3-phosphate + Pyruvate (R05605, EC 4.1.2.14). Catalysed by 2-dehydro-3-deoxyphosphogluconate aldolase / (4S)-4-hydroxy-2-oxoglutarate aldolase: ACOIT5_17645.
* IMP <=> Inosine. IMP + H2O <=> Inosine + Orthophosphate (R01126, EC 3.1.3.5). Catalysed by 5'/3'-nucleotidase: surE (ACOIT5_13125).
* AMP <=> Adenosine. AMP + H2O <=> Adenosine + Orthophosphate (R00183, EC 3.1.3.5). Catalysed by 5'/3'-nucleotidase: surE.
* Thiamin monophosphate <=> Thiamine. Thiamin monophosphate + H2O <=> Thiamine + Orthophosphate (R02135, EC 3.1.3.100). Catalysed by ribosome biogenesis GTPase / thiamine phosphate phosphatase: rsgA (ACOIT5_07360), rsgA (ACOIT5_07410).
* L-Tryptophan <=> Tryptamine. L-Tryptophan <=> Tryptamine + CO2 (R00685, EC 4.1.1.105, 4.1.1.28). Catalysed by aromatic-L-amino-acid/L-tryptophan decarboxylase: ACOIT5_02580, ACOIT5_03635.
* Dethiobiotin <=> Biotin. Dethiobiotin + Sulfur donor + 2 S-Adenosyl-L-methionine + 2 e- + 2 H+ <=> Biotin + 2 L-Methionine + 2 5'-Deoxyadenosine (R01078, EC 2.8.1.6). Catalysed by biotin synthase: hydE (ACOIT5_18780).
* L-Threonine <=> 2-Oxobutanoate. L-Threonine <=> 2-Oxobutanoate + Ammonia (R00996, EC 4.3.1.19). Catalysed by threonine dehydratase: ilvA (ACOIT5_04660).
* dUTP <=> dUMP. dUTP + H2O <=> dUMP + Diphosphate (R02100, EC 3.6.1.23). Catalysed by dUTP diphosphatase: dut (ACOIT5_07500).
* dTDP <=> dTTP. ATP + dTDP <=> ADP + dTTP (R02093, EC 2.7.4.6). Catalysed by nucleoside-diphosphate kinase: ndk.
* L-Tyrosine <=> Tyramine. L-Tyrosine <=> Tyramine + CO2 (R00736, EC 4.1.1.28). Catalysed by aromatic-L-amino-acid/L-tryptophan decarboxylase: ACOIT5_02580, ACOIT5_03635.
* Anthranilate <=> N-(5-Phospho-D-ribosyl)anthranilate. N-(5-Phospho-D-ribosyl)anthranilate + Diphosphate <=> Anthranilate + 5-Phospho-alpha-D-ribose 1-diphosphate (R01073, EC 2.4.2.18). Catalysed by anthranilate phosphoribosyltransferase: trpD (ACOIT5_08340).
* Indoleglycerol phosphate <=> L-Tryptophan. L-Serine + Indoleglycerol phosphate <=> L-Tryptophan + D-Glyceraldehyde 3-phosphate + H2O (R02722, EC 4.2.1.20). Catalysed by tryptophan synthase alpha chain: trpA.
* (2R)-3-Sulfolactate <=> 3-Sulfopyruvate. (2R)-3-Sulfolactate + NAD+ <=> 3-Sulfopyruvate + NADH + H+ (R07136, EC 1.1.1.37). Catalysed by malate dehydrogenase: mdh.
* D-Glucuronate <=> D-Fructuronate (R01482, EC 5.3.1.12). Catalysed by glucuronate isomerase: uxaC (ACOIT5_17635).
* Sedoheptulose 7-phosphate <=> D-glycero-beta-D-manno-Heptose 7-phosphate (R05645, EC 5.3.1.28). Catalysed by D-sedoheptulose 7-phosphate isomerase: ACOIT5_15500.
* L-Tyrosine <=> 3-(4-Hydroxyphenyl)pyruvate. L-Tyrosine + 2-Oxoglutarate <=> 3-(4-Hydroxyphenyl)pyruvate + L-Glutamate (R00734, EC 2.6.1.9). Catalysed by histidinol-phosphate aminotransferase: hisC.
* O-Phospho-L-homoserine <=> L-Threonine. O-Phospho-L-homoserine + H2O <=> L-Threonine + Orthophosphate (R01466, EC 4.2.3.1). Catalysed by threonine synthase: thrC (ACOIT5_17905).
* Dephospho-CoA <=> CoA. ATP + Dephospho-CoA <=> ADP + CoA (R00130, EC 2.7.1.24). Catalysed by dephospho-CoA kinase: coaE (ACOIT5_17500).
* L-Ribulose 5-phosphate <=> D-Xylulose 5-phosphate (R05850, EC 5.1.3.4). Catalysed by L-ribulose-5-phosphate 4-epimerase: araD (ACOIT5_17695).
* D-Galacturonate <=> D-Tagaturonate (R01983, EC 5.3.1.12). Catalysed by glucuronate isomerase: uxaC.
* (8S)-3',8-Cyclo-7,8-dihydroguanosine 5'-triphosphate <=> Precursor Z. (8S)-3',8-Cyclo-7,8-dihydroguanosine 5'-triphosphate + H2O <=> Precursor Z + Diphosphate (R11372, EC 4.6.1.17). Catalysed by cyclic pyranopterin monophosphate synthase: moaC (ACOIT5_21475).
* L-Serine <=> Pyruvate. L-Serine <=> Pyruvate + Ammonia (R00220, EC 4.3.1.19). Catalysed by threonine dehydratase: ilvA.
